One subsystem of NeL1_transposed_filled_constrained (YahyaFarooqi/AntiGEM), a genome-scale metabolic model of Bacillus subtilis subsp. subtilis str. 168: 16 reactions and 15 genes.
The model file names no subsystems; reactions are grouped by the subsystem or pathway that their identifiers have in BiGG, VMH, KEGG or MetaCyc, so a group may be only a fragment of its pathway.

- L-Aspartate + Carbamoyl phosphate => N-Carbamoyl-L-aspartate + H+ + Phosphate in the cytosol. Aspartate carbamoyltransferase (EC 2.1.3.2), encoded by pyrB [BSU15490].
- (S)-Dihydroorotate + H2O <=> N-Carbamoyl-L-aspartate + H+ in the cytosol. Dihydroorotase (EC 3.5.2.3), encoded by pyrC [BSU15500].
- (S)-Dihydroorotate + O2 <=> Hydrogen peroxide + Orotate in the cytosol. Dihydoorotic acid dehydrogenase  irreversible (EC 1.3.99.11), encoded by pyrK [BSU15530] and pyrD [BSU15540].
- Orotidine 5'-phosphate + Diphosphate <=> Orotate + 5-Phospho-alpha-D-ribose 1-diphosphate in the cytosol. Orotate phosphoribosyltransferase (EC 2.4.2.10), encoded by pyrE [BSU15560].
- L-Glutamine + H2O + 5-Phospho-alpha-D-ribose 1-diphosphate => L-Glutamate + Diphosphate + 5-Phospho-beta-D-ribosylamine in the cytosol. Glutamine phosphoribosyldiphosphate amidotransferase (EC 2.4.2.14), encoded by purF [BSU06490].
- ATP + Glycine + 5-Phospho-beta-D-ribosylamine => ADP + N1-(5-Phospho-D-ribosyl)glycinamide + H+ + Phosphate in the cytosol. Phosphoribosylglycinamide synthase (EC 6.3.4.13), encoded by purD [BSU06530].
- 10-Formyltetrahydrofolate + N1-(5-Phospho-D-ribosyl)glycinamide => N2-Formyl-N1-(5-phospho-D-ribosyl)glycinamide + H+ + 5,6,7,8-Tetrahydrofolate in the cytosol. Phosphoribosylglycinamide formyltransferase (EC 2.1.2.2), encoded by purN [BSU06510].
- 10-Formyltetrahydrofolate + 5-Amino-1-(5-Phospho-D-ribosyl)imidazole-4-carboxamide <=> 5-Formamido-1-(5-phospho-D-ribosyl)imidazole-4-carboxamide + 5,6,7,8-Tetrahydrofolate in the cytosol. Phosphoribosylaminoimidazolecarboxamide formyltransferase (EC 2.1.2.3), encoded by purH [BSU06520].
- 5-Formamido-1-(5-phospho-D-ribosyl)imidazole-4-carboxamide => H2O + IMP in the cytosol. IMP cyclohydrolase (EC 2.1.2.3, 3.5.4.10), encoded by purH [BSU06520].
- L-Aspartate + GTP + IMP => N6-(1,2-Dicarboxyethyl)-AMP + GDP + 2 H+ + Phosphate in the cytosol. Adenylosuccinate synthase (EC 6.3.4.4), encoded by purA [BSU40420].
- N6-(1,2-Dicarboxyethyl)-AMP <=> AMP + Fumarate in the cytosol. Adenylsuccinate lyase (EC 4.3.2.2), encoded by purB [BSU06440].
- (S)-2-[5-Amino-1-(5-phospho-D-ribosyl)imidazole-4-carboxamido]succinate <=> 5-Amino-1-(5-Phospho-D-ribosyl)imidazole-4-carboxamide + Fumarate in the cytosol. Adenylosuccinate lyase (EC 4.3.2.2), encoded by purB [BSU06440].
- H2O + IMP + NAD+ => H+ + NADH + Xanthosine 5'-phosphate in the cytosol. IMP dehydrogenase (EC 1.1.1.205), encoded by guaB [BSU00090].
- ATP + L-Glutamine + H2O + Xanthosine 5'-phosphate => AMP + L-Glutamate + GMP + 2 H+ + Diphosphate in the cytosol. GMP synthase (EC 6.3.5.2), encoded by guaA [BSU06360].
- 5-amino-1-(5-phospho-D-ribosyl)imidazole-4-carboxylate + L-Aspartate + ATP <=> (S)-2-[5-Amino-1-(5-phospho-D-ribosyl)imidazole-4-carboxamido]succinate + ADP + H+ + Phosphate in the cytosol. Phosphoribosylaminoimidazolesuccinocarboxamide synthase (EC 6.3.2.6), encoded by purC [BSU06450].
- H+ + Orotidine 5'-phosphate => CO2 + UMP in the cytosol. Orotidine-5'-phosphate decarboxylase (EC 4.1.1.23), encoded by pyrF [BSU15550].

Subsystem: Purine and Pyrimidine Biosynthesis